AGORA2 Shigella flexneri 5 str 8401: Glutathione metabolism
Organism: Shigella flexneri 5 str 8401
8 reactions and 12 genes.

reaction | equation | compartment | EC | gene rule | PMID
5GLUP5T1: (5-Glutamyl)-peptide:amino-acid 5-glutamyltransferase | L-3-Cyanoalanine + L-glutamate + H+ ⇌ gamma-Glutamyl-beta-cyanoalanine + H2O | cytosol | 2.3.2.2 | SFV_RS18975 | -
5GLUP5T2: (5-Glutamyl)-peptide:amino-acid 5-glutamyltransferase | L-3-Cyanoalanine + L-glutamate + 2 H+ → gamma-Glutamyl-3-aminopropiononitrile + CO2 + H2O | cytosol | 2.3.2.2 | SFV_RS18975 | -
AMPTASECG: Alanyl Aminopeptidase (Cys-Gly) | L-cysteinylglycine + H2O → L-cysteine + Glycine | cytosol | 3.4.11.1, 3.4.11.2, 3.4.11.23, 3.4.13.-, 3.4.13.18 | SFV_RS00830 or SFV_RS23310 or SFV_RS05180 or SFV_RS01635 or SFV_RS04510 or SFV_RS14305 or (SFV_RS23105 or SFV_RS04510) | -
GLUCYS: Gamma-Glutamylcysteine Synthetase | ATP + L-cysteine + L-glutamate → ADP + gamma-L-Glutamyl-L-cysteine + H+ + phosphate | cytosol | 6.3.2.2 | SFV_RS15660 | -
GTHS: Glutathione Synthetase | ATP + gamma-L-Glutamyl-L-cysteine + Glycine → ADP + Reduced glutathione + H+ + phosphate | cytosol | 6.3.2.3 | SFV_RS16615 | -
GTHP: Glutathione Peroxidase | 2 Reduced glutathione + Hydrogen peroxide → Oxidized glutathione + 2 H2O | cytosol | 1.11.1.9 | SFV_RS08455 | -
GTHRD: glutathione disulfide reductase | 2 Reduced glutathione + NADP+ ⇌ Oxidized glutathione + H+ + NADPH | cytosol | 1.8.1.7 | SFV_RS19320 | -
GGTA: Gamma-glutamyltransferase | L-cysteinylglycine + L-glutamate → Reduced glutathione + H2O | cytosol | 2.3.2.2 | SFV_RS18975 | -

Genes: SFV_RS18975, SFV_RS00830, SFV_RS23310, SFV_RS05180, SFV_RS01635, SFV_RS04510, SFV_RS14305, SFV_RS23105, SFV_RS15660, SFV_RS08455, SFV_RS19320, SFV_RS16615